AGORA2 Streptococcus pneumoniae ATCC 700669: genome-scale metabolic model of Streptococcus pneumoniae ATCC 700669 (version 2.01)
AGORA2 reconstructs the metabolism of human-associated microbes: drafts from KBase/ModelSEED refined with the DEMETER pipeline (Heinken et al. 2023, PMID 36658342).

The model has 1113 reactions, 953 metabolites and 642 genes. Metabolites by compartment: cytosol 807, extracellular space 146.

Subsystems (reactions, genes):
- Exchange/demand reaction: 159, 111
- Transport, extracellular: 144, 120
- Glycerophospholipid metabolism: 123, 15
- Fatty acid synthesis: 92, 3
- Nucleotide interconversion: 54, 25
- Cell wall biosynthesis: 52, 21
- Glycolysis/gluconeogenesis: 30, 29
- Folate metabolism: 23, 17
- Valine, leucine, and isoleucine metabolism: 22, 12
- Pyrimidine synthesis: 22, 15
- Ubiquinone and other terpenoid-quinone biosynthesis: 21, 1
- Methionine and cysteine metabolism: 20, 22
- Starch and sucrose metabolism: 20, 8
- Peptide metabolism: 18, 2
- Pentose phosphate pathway: 18, 16
- Arginine and proline metabolism: 15, 10
- Pyruvate metabolism: 15, 18
- Aminosugar metabolism: 13, 18
- Glycine, serine, alanine, and threonine metabolism: 12, 11
- Vitamin B12 metabolism: 11, 1
- Purine synthesis: 11, 9
- Vitamin B2 metabolism: 11, 10
- Phenylalanine metabolism: 11, 12
- NAD metabolism: 11, 9
- Galactose metabolism: 10, 13
- CoA synthesis: 9, 8
- Alanine and aspartate metabolism: 9, 10
- Terpenoid backbone biosynthesis: 9, 1
- Thiamine metabolism: 9, 12
- Lysine metabolism: 8, 8
- Tryptophan metabolism: 8, 11
- Fructose and mannose metabolism: 8, 8
- Plant polysaccharide degradation: 8, 1
- Purine catabolism: 7, 6
- Heme synthesis: 7, 2
- Pyrimidine catabolism: 7, 7
- Pentose and glucuronate interconversions: 6, 4
- Glutamate metabolism: 6, 5
- Glutathione metabolism: 5, 3
- Drug metabolism: 5, 3
- Squalene and cholesterol synthesis: 5, 5
- Vitamin B6 metabolism: 4, 5
- Nucleotide salvage pathway: 4, 4
- Reactions with no subsystem: 4, 5
- Tetrahydrobiopterin metabolism: 3, 2
- Cholesterol metabolism: 3, 2
- Urea cycle: 3, 2
- Hyaluronan metabolism: 3, 0
- Inositol phosphate metabolism: 3, 1
- Propanoate metabolism: 3, 4
- Tyrosine metabolism: 3, 4
- Butanoate metabolism: 2, 5
- Fatty acid oxidation: 2, 3
- Citric acid cycle: 2, 0
- Nucleotide sugar metabolism: 2, 2
- Lipopolysaccharide biosynthesis: 2, 2
- tRNA Charging: 2, 1
- ROS detoxification: 2, 2
- Benzoate degradation: 1, 1
- Ascorbate and aldarate metabolism: 1, 1
- Biotin metabolism: 1, 3
- Miscellaneous: 1, 1
- Biosynthesis of siderophore group nonribosomal peptides: 1, 1
- Glyoxylate and dicarboxylate metabolism: 1, 1
- Oxidative phosphorylation: 1, 1
- Lipoate metabolism: 1, 1
- Others: 1, 2
- Sulfur metabolism: 1, 2
- Methane metabolism: 1, 0
- Unassigned: 1, 3